One subsystem of 1033743.3 (emmamglass/ProbioticsAndWomensHealth), a genome-scale metabolic model of Paenibacillus senegalensis JC66: 11 reactions and 19 genes.
The model file names no subsystems; reactions are grouped by the subsystem or pathway that their identifiers have in BiGG, VMH, KEGG or MetaCyc, so a group may be only a fragment of its pathway.
Gene identifiers with a prefix, such as mdx:BTO20_18015, appear to be sequence matches in KEGG and can belong to other species.

- 2 Quinol + O2 -> 2 Chinone + 2 H2O in the cytosol. Hydroquinone:oxygen oxidoreductase (EC 1.14.18.1), encoded by mdx:BTO20_18015.
- 5-Amino-6--5-phosphoribitylaminouracil + H2O -> 4--1-D-Ribitylamino-5-aminouracil + Phosphate in the cytosol. 5-amino-6-(5-phosphoribitylamino)uracil phosphatase (EC 3.1.3.-, 3.1.3.104), encoded by pow:IJ21_13440 or ppsc:EHS13_08665 or saca:FFV09_06560 or pib:BBD41_15560 or jeo:JMA_31950 or plut:EI981_15380 or pms:KNP414_03719 or pchi:PC41400_09465 or pjd:Pjdr2_5384 or tos:Theos_0136.
- 4--1-D-Ribitylamino-5-aminouracil + 3-4-dihydroxy-2-butanone4-phosphate -> 2 H2O + Phosphate + H+ + 6-7-Dimethyl-8--1-D-ribityllumazine in the cytosol. 5-amino-6-(D-ribitylamino)uracil butanedionetransferase (EC 2.5.1.78), encoded by plv:ERIC2_c13050.
- 2 6-7-Dimethyl-8--1-D-ribityllumazine + H+ -> Riboflavin + 4--1-D-Ribitylamino-5-aminouracil in the cytosol. 6,7-Dimethyl-8-(1-D-ribityl)lumazine:6,7-dimethyl-8-(1-D-ribityl) (EC 2.5.1.9), encoded by pms:KNP414_02725.
- Riboflavin + ATP <-> ADP + FMN in the cytosol. ATP:riboflavin 5'-phosphotransferase (EC 2.7.1.26), encoded by sbr:SY1_23010 or clo:HMPREF0868_0253 or pnp:IJ22_13070.
- ATP + FMN -> FAD + PPi in the cytosol. ATP:FMN adenylyltransferase (EC 2.7.7.2), encoded by sbr:SY1_23010 or clo:HMPREF0868_0253 or pnp:IJ22_13070.
- H2O + FMN -> Phosphate + H+ + Riboflavin in the cytosol. Fmn Hydrolase (EC 3.1.3.-, 3.1.3.102, 3.1.3.2), encoded by pchi:PC41400_09465 or pjd:Pjdr2_5384 or tos:Theos_0136.
- D-Ribulose5-phosphate -> 3-4-dihydroxy-2-butanone4-phosphate + Formate + H+ in the cytosol. 3,4-Dihydroxy-2-butanone 4-phosphate synthase (EC 4.1.99.12), encoded by pvo:PVOR_13279.
- 3 H2O + GTP -> 2,5-Diamino-6-(5'-phosphoribosylamino)-4-pyrimidineone + PPi + Formate + 3 H+ in the cytosol. GTP 7,8-8,9-dihydrolase (diphosphate-forming) (EC 3.5.4.25), encoded by pvo:PVOR_13279 or arn:CGK93_10245.
- H2O + H+ + 2,5-Diamino-6-(5'-phosphoribosylamino)-4-pyrimidineone -> 5-Amino-6--5-phosphoribosylaminouracil + NH3 in the cytosol. 2,5-Diamino-6-hydroxy-4-(5-phosphoribosylamino)-pyrimidine 2-aminohydrolase (EC 3.5.4.26), encoded by ppsc:EHS13_15230.
- NADP + 5-Amino-6--5-phosphoribitylaminouracil <-> NADPH + H+ + 5-Amino-6--5-phosphoribosylaminouracil in the cytosol. 5-Amino-6-(5-Phosphoribitylamino)Uracil:Nadp+ 1'-Oxidoreductase (EC 1.1.1.193), encoded by ppsc:EHS13_15230.

Genes: mdx:BTO20_18015, pow:IJ21_13440, ppsc:EHS13_08665, saca:FFV09_06560, pib:BBD41_15560, jeo:JMA_31950, plut:EI981_15380, pms:KNP414_03719, pchi:PC41400_09465, pjd:Pjdr2_5384, tos:Theos_0136, pvo:PVOR_13279, arn:CGK93_10245, sbr:SY1_23010, clo:HMPREF0868_0253, pnp:IJ22_13070, pms:KNP414_02725, plv:ERIC2_c13050, ppsc:EHS13_15230

Subsystem: Riboflavin metabolism